Pathway: Oxidative phosphorylation - Chlamydia trachomatis RC-J/953
KEGG pathway cthj00190
Organism: Chlamydia trachomatis RC-J/953 (Prokaryotes > Bacteria > Chlamydiota > Chlamydia)
Genes are placed on KEGG's reference pathway by orthology. The organism may not use every step.
Class: Metabolism > Energy metabolism

Reactions:
  Succinate + Quinone => Fumarate + Hydroquinone. Quinone + Succinate <=> Hydroquinone + Fumarate (R02164, EC 1.3.5.1). Catalysed by succinate dehydrogenase flavoprotein subunit: sdhA (CTRC953_03105); succinate dehydrogenase iron-sulfur subunit: sdhB (CTRC953_03100); succinate dehydrogenase cytochrome b subunit: CTRC953_03110.

Other genes on the map:
  CTRC953_00070: cytochrome d ubiquinol oxidase subunit I [K00425; EC 7.1.1.7]
  CTRC953_00075: cytochrome d ubiquinol oxidase subunit II [K00426; EC 7.1.1.7]
  CTRC953_01575: V-type ATP synthase subunit A [K02117; EC 7.1.2.2, 7.2.2.1]
  CTRC953_01570: V-type ATP synthase subunit B [K02118]
  CTRC953_01565: V-type ATP synthase subunit D [K02120]
  CTRC953_01585: V-type ATP synthase subunit E [K02121]
  CTRC953_01560: V-type ATP synthase subunit I [K02123]
  CTRC953_01555: V-type ATP synthase subunit K [K02124]
  CTRC953_04075: inorganic pyrophosphatase [K01507; EC 3.6.1.1]
